Xenobiotics metabolism in an organism or community that the file does not name
Subsystem of Recon (CompBtBs/COBRAxy), a genome-scale metabolic model of an organism or community that the file does not name. It holds 2 reactions.

Boundary reactions, extracellular space, leaves the system: lovastatin-hydroxyacid form; pitavastatin-M13.